One subsystem of Bacteria_sp_5 (MetabioinfomicsLab/Sanguineti_2025_code), a genome-scale metabolic model of an organism or community that the file does not name: 4 reactions and 4 genes.

- 2-Dehydro-3-deoxy-D-galactonate 6-phosphate <=> Pyruvate + Glyceraldehyde3-phosphate in the cytosol. 2-dehydro-3-deoxy-D-galactonate-6-phosphate D-glyceraldehyde-3-phosphate-lyase (pyruvate-forming) (EC 4.1.2.14), encoded by mca_mca_bin_89263_contig_114312_2_949 or mca_mca_bin_89263_contig_116755_739_1896.
- 2-Keto-3-deoxy-6-phosphogluconate <=> Pyruvate + Glyceraldehyde3-phosphate in the cytosol. 2-dehydro-3-deoxy-D-gluconate-6-phosphate D-glyceraldehyde-3-phosphate-lyase (EC 4.1.2.14), encoded by mca_mca_bin_89263_contig_114312_2_949.
- (2R)-2-hydroxy-4-oxopentanedioate <=> Pyruvate + Glyoxalate in the cytosol. D-4-Hydroxy-2-oxoglutarate glyoxylate-lyase (EC 4.1.2.14), encoded by mca_mca_bin_89263_contig_114312_2_949.
- GLCN => H2O + 2-keto-3-deoxygluconate in the cytosol. D-gluconate hydro-lyase (2-dehydro-3-deoxy-D-gluconate-forming) (EC 4.2.1.39), encoded by mca_mca_bin_89263_contig_116755_868_1968 or mca_mca_bin_89263_contig_23776_3007_1793.

Genes: mca_mca_bin_89263_contig_114312_2_949, mca_mca_bin_89263_contig_116755_739_1896, mca_mca_bin_89263_contig_116755_868_1968, mca_mca_bin_89263_contig_23776_3007_1793

Subsystem: seed.pwy105